Fatty Acid Metabolism in an organism or community that the file does not name
Subsystem of SRR9275517.asm1 (Gibbons-Lab/2021_microbiome_course_data), a genome-scale metabolic model of an organism or community that the file does not name. It holds 22 reactions and 10 genes.
The model file names no subsystems; reactions are grouped by the subsystem or pathway that their identifiers have in BiGG, VMH, KEGG or MetaCyc, so a group may be only a fragment of its pathway.

1. 2 4 dienoyl CoA reductase
   2 trans 4 cis decadienoyl CoA + H+ + NADPH => Trans-Dec-2-enoyl-CoA + NADP+  (cytosol)
   Genes: k141_21_46

2. Stearoyl CoA desaturase  n C180CoA   n C181CoA, EC 1.14.19.1
   H+ + NADPH + O2 + Stearoyl-CoA (n-C18:0CoA) => 2 H2O + NADP+ + Octadecenoyl-CoA (n-C18:1CoA)  (cytosol)

3. Linoleoyl-CoA hydrolase (18:2(9Z,12Z)), EC 3.1.2.2
   H2O + Linoleic coenzyme A => CoA + H+ + Linoleic acid (all cis C18:2) n-6  (cytosol)
   Genes: k141_38_438

4. Fatty acid  CoA ligase  tetradecenoate, EC 6.2.1.3
   ATP + CoA + Tetradecenoate (n-C14:1) => AMP + Diphosphate + Tetradecenoyl-CoA (n-C14:1CoA)  (cytosol)
   Genes: k141_17_16 or k141_38_109 or k141_38_50 or k141_38_55

5. Fatty acid  CoA ligase  hexanoate
   ATP + CoA + Hexanoate (n-C6:0) => AMP + Hexanoyl-CoA (n-C6:0CoA) + Diphosphate  (cytosol)

6. Palmitoyl Coenzyme A Hydrolase
   H2O + Vaccenyl coenzyme A => CoA + H+ + Vaccenic acid  (cytosol)
   Genes: k141_38_438

7. Malonyl-CoA Decarboxylase cytoplasmic, EC 4.1.1.9
   H+ + Malonyl CoA => Acetyl-CoA + CO2  (cytosol)
   Genes: k141_24_82 and k141_38_595

8. Fatty acid synthase  n C80   lumped reaction, EC 2.3.1.85
   Acetyl-CoA + 8 H+ + 3 Malonyl CoA + 6 NADPH => 3 CO2 + 4 CoA + 2 H2O + 6 NADP+ + Octanoate (n-C8:0)  (cytosol)
   Genes: k141_38_594 or (k141_16_105 and k141_38_594)

9. Fatty acid synthase  n C100, EC 2.3.1.85
   3 H+ + Malonyl CoA + 2 NADPH + Octanoate (n-C8:0) => CO2 + CoA + Decanoate (n-C10:0) + H2O + 2 NADP+  (cytosol)
   Genes: k141_38_594 or (k141_16_105 and k141_38_594)

10. Fatty acid synthase  n C120, EC 2.3.1.85
   Decanoate (n-C10:0) + 3 H+ + Malonyl CoA + 2 NADPH => CO2 + CoA + Dodecanoate (n-C12:0) + H2O + 2 NADP+  (cytosol)
   Genes: k141_38_594 or (k141_16_105 and k141_38_594)

11. Fatty acid synthase  n C140, EC 2.3.1.85
   Dodecanoate (n-C12:0) + 3 H+ + Malonyl CoA + 2 NADPH => CO2 + CoA + H2O + 2 NADP+ + Tetradecanoate (n-C14:0)  (cytosol)
   Genes: k141_38_594 or (k141_16_105 and k141_38_594)

12. Fatty acid synthase  n C160, EC 2.3.1.85
   3 H+ + Malonyl CoA + 2 NADPH + Tetradecanoate (n-C14:0) => CO2 + CoA + H2O + Hexadecanoate (n-C16:0) + 2 NADP+  (cytosol)
   Genes: k141_38_594 or (k141_16_105 and k141_38_594)

13. Fatty acid synthase  n C180, EC 2.3.1.85
   3 H+ + Hexadecanoate (n-C16:0) + Malonyl CoA + 2 NADPH => CO2 + CoA + H2O + 2 NADP+ + Octadecanoate (n-C18:0)  (cytosol)
   Genes: k141_38_594 or (k141_16_105 and k141_38_594)

14. Fatty acid oxidation (octadecanoate)
   ATP + 9 CoA + 8 FAD + 8 H2O + 8 NAD+ + Octadecanoate (n-C18:0) => 9 Acetyl-CoA + AMP + 8 FADH2 + 8 H+ + 8 NADH + Diphosphate  (cytosol)

15. Fatty acid synthase  n C181
   4 H+ + Hexadecanoate (n-C16:0) + Malonyl CoA + 3 NADPH + O2 => CO2 + CoA + 3 H2O + 3 NADP+ + Octadecenoate (n-C18:1)  (cytosol)
   Genes: k141_16_105 and k141_38_594

16. Fatty acid synthase  n C161
   4 H+ + Malonyl CoA + 3 NADPH + O2 + Tetradecanoate (n-C14:0) => CO2 + CoA + 3 H2O + Hexadecenoate (n-C16:1) + 3 NADP+  (cytosol)
   Genes: k141_16_105 and k141_38_594

17. FAO11
   ATP + 8 CoA + 6 FAD + 7 H2O + Hexadecenoate (n-C16:1) + 7 NAD+ => 8 Acetyl-CoA + AMP + 6 FADH2 + 7 H+ + 7 NADH + Diphosphate  (cytosol)

18. Long-Chain-Fatty-Acid Coenzyme A Ligase
   ATP + CoA + Dodecanoate (n-C12:0) => AMP + Dodecanoyl-CoA (n-C12:0CoA) + Diphosphate  (cytosol)
   Genes: k141_17_16 or k141_38_109 or k141_38_50

19. Fatty acid CoA thioesterase  pentanoate
   H2O + Pentanoyl-CoA => CoA + H+ + Pentanoate  (cytosol)
   Genes: k141_38_438

20. Fatty acid  CoA ligase  pentanoate
   ATP + CoA + Pentanoate => AMP + Diphosphate + Pentanoyl-CoA  (cytosol)

21. Fatty acid CoA thioesterase  heptanoate
   H2O + Heptanoyl-COA => CoA + H+ + Heptanoate  (cytosol)
   Genes: k141_38_438

22. Acyl-CoA synthetase (7:0)
   ATP + CoA + Heptanoate => AMP + Heptanoyl-COA + Diphosphate  (cytosol)
   Genes: k141_17_16 or k141_38_50